One subsystem of Alcanivorax-pacificus (paromita98/RECONSTRUCTION-OF-GENOME-SCALE-METABOLIC-MODEL), a genome-scale metabolic model of Isoalcanivorax pacificus: 4 reactions and 8 genes.

reaction | equation | compartment | EC | gene rule | PMID
Choline:(PQQ) 1-oxidoreductase | Choline + Pyrroloquinoline-quinone -> Betaine aldehyde + PQQH2 | cytosol | 1.1.99.1 | NZ_CP004387_1_2574997_2573390 or NZ_CP004387_1_913642_912062 | -
p-cumic alcohol:NAD+ oxidoreductase | H2O + Betaine aldehyde + NAD -> 2 H+ + NADH + BET | cytosol | 1.2.1.8 | NZ_CP004387_1_1313407_1312079 or NZ_CP004387_1_1556280_1557737 or NZ_CP004387_1_1605592_1607118 or NZ_CP004387_1_2574997_2573390 or NZ_CP004387_1_2756643_2758037 or NZ_CP004387_1_2840648_2839215 or NZ_CP004387_1_773321_771885 or NZ_CP004387_1_913642_912062 | -
p-Cumic alcohol:NADP+ oxidoreductase | H2O + Betaine aldehyde + NADP <-> 2 H+ + NADPH + BET | cytosol | 1.2.1.8 | NZ_CP004387_1_1313407_1312079 or NZ_CP004387_1_1556280_1557737 or NZ_CP004387_1_1605592_1607118 or NZ_CP004387_1_2574997_2573390 or NZ_CP004387_1_2756643_2758037 or NZ_CP004387_1_2840648_2839215 or NZ_CP004387_1_773321_771885 or NZ_CP004387_1_913642_912062 | -
Choline 1-oxidoreductase | H2O + Betaine aldehyde + Pyrroloquinoline-quinone -> H+ + PQQH2 + BET | cytosol | 1.1.99.1 | NZ_CP004387_1_2574997_2573390 or NZ_CP004387_1_913642_912062 | -

Subsystem: choline degradation I